output (mishakula-group/BioEMMA_article): D-xylose degradation I
Organism: an organism or community that the file does not name
7 reactions and 2 genes.

1. D-glucose aldose-ketose-isomerase (rxn00223_c0), EC 5.3.1.5
   D-Glucose <=> D-Fructose  (cytosol)
   Genes: BJKHBEAE_02988

2. D-glucose aldose-ketose-isomerase (rxn15035_c0), EC 5.3.1.5
   beta-D-Glucose <=> D-Fructose  (cytosol)
   Genes: BJKHBEAE_02988

3. alpha-D-Glucose aldose-ketose-isomerase (rxn15087_c0), EC 5.3.1.5
   ALPHA-D-GLUCOSE <=> D-Fructose  (cytosol)
   Genes: BJKHBEAE_02988

4. D-xylose aldose-ketose-isomerase (rxn01044_c0), EC 5.3.1.5
   Xylose <=> D-Lyxulose  (cytosol)
   Genes: BJKHBEAE_02988

5. ATP:D-xylulose 5-phosphotransferase (rxn01199_c0), EC 2.7.1.17
   ATP + D-Lyxulose => H+ + ADP + D-Xylulose5-phosphate  (cytosol)
   Genes: BJKHBEAE_02989

6. D-xylose aldose-ketose-isomerase (rxn15191_c0), EC 5.3.1.5
   alpha-D-Xylose <=> D-Lyxulose  (cytosol)
   Genes: BJKHBEAE_02988

7. D-xylose aldose-ketose-isomerase (rxn15192_c0), EC 5.3.1.5
   beta-D-Xylose <=> D-Lyxulose  (cytosol)
   Genes: BJKHBEAE_02988